One subsystem of ECOR50_model (tsuruubi/ECORMA), a genome-scale metabolic model of an organism or community that the file does not name: 15 reactions and 10 genes.
The model file names no subsystems; reactions are grouped by the subsystem or pathway that their identifiers have in BiGG, VMH, KEGG or MetaCyc, so a group may be only a fragment of its pathway.

1. Ampicilin  transport out via proton antiport TtgABC system  periplasmexternal
   Ampicillin [periplasm] + H+ [periplasm] -> Ampicillin [extracellular space] + H+ [cytosol]
   Genes: (ECOR50_cds_1921 and ECOR50_cds_2424 and ECOR50_cds_2426) or (ECOR50_cds_2578 and ECOR50_cds_2579 and ECOR50_cds_2580)

2. Chloramphenicol extrusion
   Chloramphenicol [cytosol] + H+ [periplasm] -> Chloramphenicol [extracellular space] + H+ [cytosol]
   Genes: (ECOR50_cds_1921 and ECOR50_cds_2424 and ECOR50_cds_2426) or (ECOR50_cds_2578 and ECOR50_cds_2579 and ECOR50_cds_2580)

3. Formaldehyde extrusion pump
   Formaldehyde [cytosol] + H+ [periplasm] -> Formaldehyde [extracellular space] + H+ [cytosol]
   Genes: ECOR50_cds_2425 and ECOR50_cds_2426

4. Formaldehyde extrusion  pp
   Formaldehyde [cytosol] + H+ [periplasm] -> Formaldehyde [periplasm] + H+ [cytosol]
   Genes: ECOR50_cds_4190 or ECOR50_cds_5046

5. Indole transport out via proton antiport  cytosolexternal
   H+ [periplasm] + Indole [cytosol] -> H+ [cytosol] + Indole [extracellular space]
   Genes: (ECOR50_cds_1921 and ECOR50_cds_2424 and ECOR50_cds_2426) or (ECOR50_cds_2578 and ECOR50_cds_2579 and ECOR50_cds_2580)

6. Indole transport out via proton antiport  periplasmexternal
   H+ [periplasm] + Indole [periplasm] -> H+ [cytosol] + Indole [extracellular space]
   Genes: (ECOR50_cds_1921 and ECOR50_cds_2424 and ECOR50_cds_2426) or (ECOR50_cds_2578 and ECOR50_cds_2579 and ECOR50_cds_2580)

7. M xylene  transport out via proton antiport  cytosolexternal
   H+ [periplasm] + M-Xylene [cytosol] -> H+ [cytosol] + M-Xylene [extracellular space]
   Genes: (ECOR50_cds_1921 and ECOR50_cds_2424 and ECOR50_cds_2426) or (ECOR50_cds_2578 and ECOR50_cds_2579 and ECOR50_cds_2580)

8. M xylene transport out via proton antiport  periplasmexternal
   H+ [periplasm] + M-Xylene [periplasm] -> H+ [cytosol] + M-Xylene [extracellular space]
   Genes: (ECOR50_cds_1921 and ECOR50_cds_2424 and ECOR50_cds_2426) or (ECOR50_cds_2578 and ECOR50_cds_2579 and ECOR50_cds_2580)

9. P xylene  transport out via proton antiport  cytosolexternal
   H+ [periplasm] + P-methyltoluene [cytosol] -> H+ [cytosol] + P-methyltoluene [extracellular space]
   Genes: (ECOR50_cds_1921 and ECOR50_cds_2424 and ECOR50_cds_2426) or (ECOR50_cds_2578 and ECOR50_cds_2579 and ECOR50_cds_2580)

10. P xylene transport out via proton antiport  periplasmexternal
   H+ [periplasm] + P-methyltoluene [periplasm] -> H+ [cytosol] + P-methyltoluene [extracellular space]
   Genes: (ECOR50_cds_1921 and ECOR50_cds_2424 and ECOR50_cds_2426) or (ECOR50_cds_2578 and ECOR50_cds_2579 and ECOR50_cds_2580)

11. Toluene  transport out via proton antiport  cytosolexternal
   H+ [periplasm] + Toluene [cytosol] -> H+ [cytosol] + Toluene [extracellular space]
   Genes: (ECOR50_cds_1921 and ECOR50_cds_2424 and ECOR50_cds_2426) or (ECOR50_cds_2578 and ECOR50_cds_2579 and ECOR50_cds_2580)

12. Toluene  transport out via proton antiport  cytosolperiplasm
   H+ [periplasm] + Toluene [cytosol] -> H+ [cytosol] + Toluene [periplasm]
   Genes: ECOR50_cds_0291

13. Toluene transport out via proton antiport  periplasmexternal
   H+ [periplasm] + Toluene [periplasm] -> H+ [cytosol] + Toluene [extracellular space]
   Genes: (ECOR50_cds_1921 and ECOR50_cds_2424 and ECOR50_cds_2426) or (ECOR50_cds_2578 and ECOR50_cds_2579 and ECOR50_cds_2580)

14. Tetracycline transport via TtgABC  system
   H+ [periplasm] + Tetracycline [cytosol] -> H+ [cytosol] + Tetracycline [extracellular space]
   Genes: (ECOR50_cds_1921 and ECOR50_cds_2424 and ECOR50_cds_2426) or (ECOR50_cds_2578 and ECOR50_cds_2579 and ECOR50_cds_2580)

15. Tetracycline Efflux  MSF
   H+ [periplasm] + Tetracycline [cytosol] -> H+ [cytosol] + Tetracycline [periplasm]
   Genes: ECOR50_cds_0291

Genes: ECOR50_cds_1921, ECOR50_cds_2424, ECOR50_cds_2426, ECOR50_cds_2578, ECOR50_cds_2579, ECOR50_cds_2580, ECOR50_cds_2425, ECOR50_cds_4190, ECOR50_cds_5046, ECOR50_cds_0291

Subsystem: Transport, solvent extrusion